Purine Nucleotides De Novo Biosynthesis (SMP0436408)

Organism: Escherichia coli O157:H7
Category: Metabolite Pathway / Metabolic

Summary
The biosynthesis of purine nucleotides is a complex process that begins with a phosphoribosyl pyrophosphate. This compound interacts with water and L-glutamine through a amidophosphoribosyl transferase resulting in a pyrophosphate, L-glutamic acid and a 5-phosphoribosylamine. The latter compound proceeds to interact with a glycine through an ATP driven phosphoribosylamine-glycine ligase resulting in the addition of glycine to the compound. This reaction releases an ADP, a phosphate, a hydrogen ion and a N1-(5-phospho-β-D-ribosyl)glycinamide. The latter compound interacts with formic acid, through an ATP driven phosphoribosylglycinamide formyltransferase 2 resulting in a phosphate, an ADP, a hydrogen ion and a 5-phosphoribosyl-N-formylglycinamide. The latter compound interacts with L-glutamine, and water through an ATP-driven phosphoribosylformylglycinamide synthetase resulting in a release of a phosphate, an ADP, a hydrogen ion, a L-glutamic acid and a 2-(formamido)-N1-(5-phospho-D-ribosyl)acetamidine. The latter compound interacts with an ATP driven phosphoribosylformylglycinamide cyclo-ligase resulting in a release of ADP, a phosphate, a hydrogen ion and a 5-aminoimidazole ribonucleotide. The latter compound interacts with a hydrogen carbonate through an ATP driven N5-carboxyaminoimidazole ribonucleotide synthetase resulting in a release of a phosphate, an ADP, a hydrogen ion and a N5-carboxyaminoimidazole ribonucleotide.The latter compound then interacts with a N5-carboxyaminoimidazole ribonucleotide mutase resulting in a 5-amino-1-(5-phospho-D-ribosyl)imidazole-4-carboxylate. This compound interacts with an L-aspartic acid through an ATP driven phosphoribosylaminoimidazole-succinocarboxamide synthase resulting in a phosphate, an ADP, a hydrogen ion and a SAICAR. SAICAR interacts with an adenylosuccinate lyase resulting in a fumaric acid and an AICAR. AICAR interacts with a formyltetrahydrofolate through a AICAR transformylase / IMP cyclohydrolase resulting in a release of a tetrahydropterol mono-l-glutamate and a FAICAR. The latter compound, FAICAR, interacts in a reversible reaction through a AICAR transformylase / IMP cyclohydrolase resulting in a release of water and Inosinic acid. Inosinic acid can be metabolized to produce dGTP and dATP three different methods each. dGTP: Inosinic acid, water and NAD are processed by IMP dehydrogenase resulting in a release of NADH, a hydrogen ion and Xanthylic acid. Xanthylic acid interacts with L-glutamine, and water through an ATP driven GMP synthetase resulting in pyrophosphate, AMP, L-glutamic acid, a hydrogen ion and Guanosine monophosphate. The latter compound is the phosphorylated by reacting with an ATP driven guanylate kinase resulting in a release of ADP and a Gaunosine diphosphate. Guanosine diphosphate can be metabolized in three different ways: 1.-Guanosine diphosphate is phosphorylated by an ATP-driven nucleoside diphosphate kinase resulting in an ADP and a Guanosine triphosphate. This compound interacts with a reduced flavodoxin protein through a ribonucleoside-triphosphate reductase resulting in a oxidized flavodoxin a water moleculer and a dGTP 2.-Guanosine diphosphate interacts with a reduced NrdH glutaredoxin-like proteins through a ribonucleoside-diphosphate reductase 2 resulting in the release of an oxidized NrdH glutaredoxin-like protein, a water molecule and a dGDP. The dGDP is then phosphorylated by interacting with an ATP-driven nucleoside diphosphate kinase resulting in an ADP and dGTP. 3.-Guanosine diphosphate interacts with a reduced thioredoxin ribonucleoside diphosphate reductase 1 resulting in a release of a water molecule, an oxidized thioredoxin and a dGDP. The dGDP is then phosphorylated by interacting with an ATP-driven nucleoside diphosphate kinase resulting in an ADP and dGTP. dATP: Inosinic acid interacts with L-aspartic acid through an GTP driven adenylosuccinate synthase results in the release of GDP, a hydrogen ion, a phosphate and N(6)-(1,2-dicarboxyethyl)AMP. The latter compound is then cleaved by a adenylosuccinate lyase resulting in a fumaric acid and an Adenosine monophosphate. This compound is then phosphorylated by an adenylate kinase resulting in the release of ATP and an adenosine diphosphate. Adenosine diphosphate can be metabolized in three different ways: 1.-Adenosine diphosphate is involved in a reversible reaction by interacting with a hydrogen ion and a phosphate through a ATP synthase / thiamin triphosphate synthase resulting in a hydrogen ion, a water molecule and an Adenosine triphosphate. The adenosine triphosphate interacts with a reduced flavodoxin through a ribonucleoside-triphosphate reductase resulting in an oxidized flavodoxin, a water molecule and a dATP 2.- Adenosine diphosphate interacts with an reduced thioredoxin through a ribonucleoside diphosphate reductase 1 resulting in a release of a water molecule, a oxidized thioredoxin and a dADP. The dADP is then phosphorylated by a nucleoside diphosphate kinase resulting in the release of ADP and a dATP 3.- Adenosine diphosphate interacts with an reduced NrdH glutaredoxin-like protein through a ribonucleoside diphosphate reductase 2 resulting in a release of a water molecule, a oxidized glutaredoxin-like protein and a dADP. The dADP is then phosphorylated by a nucleoside diphosphate kinase resulting in the release of ADP and a dATP

References
PMID 6277938, PMID 3040734, PMID 7037784, PMID 2687276, PMID 2182115